One subsystem of Eubacterium_biforme (ChildrenGutMicrobialGEMs), a genome-scale metabolic model of an organism that the file does not name: 4 reactions.

1. Glycerol:NAD+ oxidoreductase, EC 1.1.1.6
   NAD + Glycerol ⇌ H+ + NADH + Glycerone  (cytosol)

2. Glycerol:NAD+ oxidoreductase, EC 1.1.1.-
   NAD + Glycerol ⇌ H+ + NADH + D-Glyceraldehyde  (cytosol)

3. D-Glyceraldehyde:NAD+ oxidoreductase, EC 1.2.1.3
   H2O + NAD + D-Glyceraldehyde → 2 H+ + NADH + Glycerate  (cytosol)

4. ATP:glycerol 3-phosphotransferase, EC 2.7.1.30
   ATP + Glycerol ⇌ ADP + Glycerol-3-phosphate  (cytosol)

Subsystem: Glycerolipid metabolism